Lysine biosynthesis in Gardnerella vaginalis
Subsystem of 2702.434 (emmamglass/bacterialvaginosis_interactions), a genome-scale metabolic model of Gardnerella vaginalis. It holds 3 reactions and 6 genes.
The model file names no subsystems; reactions are grouped by the subsystem or pathway that their identifiers have in BiGG, VMH, KEGG or MetaCyc, so a group may be only a fragment of its pathway.
The model names genes by KEGG entries, such as bad:BAD_1085. These are probably homologs, not this organism's own genes.

1. Udp-N-Acetylmuramoyl-L-Alanyl-D-Glutamate:(L)-Meso-2,6-Diaminoheptanedioate Gamma-Ligase (Adp-Forming) (rxn02011_c), EC 6.3.2.13
   meso-2,6-Diaminopimelate + ATP + UDP-N-acetylmuramoyl-L-alanyl-D-glutamate → UDP-N-acetylmuramoyl-L-alanyl-D-gamma-glutamyl-meso-2-6-diaminopimelate + ADP + Phosphate + H+  (cytosol)
   Genes: bad:BAD_1085 or smur:BWP33_05770 or sanw:G7063_06460

2. UDP-N-acetylmuramoyl-L-alanyl-D-glutamyl-meso-2,6-diaminopimeloyl-D-alanyl-D-alanine synthetase (rxn13914_c), EC 6.3.2.10, 6.3.2.15
   Ala-Ala + UDP-N-acetylmuramoyl-L-alanyl-D-gamma-glutamyl-meso-2-6-diaminopimelate + ATP ⇌ ADP + Phosphate + H+ + UDP-N-acetylmuramoyl-L-alanyl-D-glutamyl-6-carboxy-L-lysyl-D-alanyl- D-alanine  (cytosol)
   Genes: gvh:HMPREF9231_1087 or slac:SKTS_14590

3. N-Succinyl-LL-2,6-diaminoheptanedioate amidohydrolase (rxn01973_c), EC 3.5.1.18
   N-Succinyl-L-2,6-diaminopimelate + H2O ⇌ Succinate + LL-2,6-Diaminopimelate  (cytosol)
   Genes: sgo:SGO_0459